72361.9 (emmamglass/ProbioticsAndWomensHealth): Limonene and pinene degradation
Organism: Bacillus vallismortis
7 reactions and 11 genes.
The model file names no subsystems; reactions are grouped by the subsystem or pathway that their identifiers have in BiGG, VMH, KEGG or MetaCyc, so a group may be only a fragment of its pathway.
Identifiers like mid:MIP_03607 are KEGG genes, often of other species, which seem to stand in for this genome's matching genes.

reaction | equation | compartment | EC | gene rule | PMID
limonene,NADPH:oxygen oxidoreductase | (+)-Limonene + NADPH + O2 + H+ -> Limonene oxide + H2O + NADP | cytosol | 1.14.13.107 | mid:MIP_03607 or mcb:Mycch_1625 or sphj:BSL82_10485 | -
(S)-limonene,NADH:oxygen oxidoreductase | Limonene + NADH + O2 + H+ -> (4S)-Limonene-1,2-epoxide + H2O + NAD | cytosol | 1.14.13.107 | mid:MIP_03607 or mcb:Mycch_1625 or sphj:BSL82_10485 | -
Limonene 1,2-Monooxygenase | NADH + O2 + H+ + (+)-Limonene -> H2O + NAD + Limonene oxide | cytosol | 1.14.13.107 | mid:MIP_03607 or mcb:Mycch_1625 or sphj:BSL82_10485 | -
(S)-limonene,NADPH:oxygen oxidoreductase | NADPH + O2 + H+ + Limonene -> H2O + NADP + (4S)-Limonene-1,2-epoxide | cytosol | 1.14.13.107 | mid:MIP_03607 or mcb:Mycch_1625 or sphj:BSL82_10485 | -
Perillyl-alcohol:NAD+ oxidoreductase | Perillyl alcohol + NAD <-> Perillaldehyde + NADH + H+ | cytosol | 1.1.1.144 | ag:AAC25032 | -
Aldehyde:NAD+ oxidoreductase | H2O + NAD + Perillaldehyde <-> Perillic acid + NADH + 2 H+ | cytosol | 1.2.1.3 | bst:GYO_2333 or bsr:I33_4157 or bst:GYO_4287 or bjs:MY9_3891 or bfd:NCTC4823_01197 | -
4-isopropenyl-7-methyloxepan-2-one lactonohydrolase | (4S,7R)-4-Isopropenyl-7-methyl-2-oxo-oxepanone + H2O -> (3S)-6-Hydroxy-3-isopropenyl-heptanoate + H+ | cytosol | 3.1.1.83 | lmoi:VV02_08280 or lmoi:VV02_16325 | -

Genes: mid:MIP_03607, mcb:Mycch_1625, sphj:BSL82_10485, ag:AAC25032, bst:GYO_2333, bsr:I33_4157, bst:GYO_4287, bjs:MY9_3891, bfd:NCTC4823_01197, lmoi:VV02_08280, lmoi:VV02_16325